Reactions with no subsystem in Yarrowia lipolytica CLIB122 (part 3 of 3)
Subsystem of blankName (SysBioChalmers/Yarrowia_Multifactor), a genome-scale metabolic model of Yarrowia lipolytica CLIB122. It holds 1000 reactions and 894 genes.

- prot_pool => prot_Q6CBM5 in the cytoplasm. usage_prot_Q6CBM5, encoded by YALI0C17281g.
- prot_pool => prot_Q6CBM6 in the cytoplasm. usage_prot_Q6CBM6, encoded by YALI0C17237g.
- prot_pool => prot_Q6CBM9 in the cytoplasm. usage_prot_Q6CBM9, encoded by YALI0C17105g.
- prot_pool => prot_Q6CBN4 in the cytoplasm. usage_prot_Q6CBN4, encoded by YALI0C16995g.
- prot_pool => prot_Q6CBN8 in the cytoplasm. usage_prot_Q6CBN8, encoded by YALI0C16907g.
- prot_pool => prot_Q6CBP5 in the cytoplasm. usage_prot_Q6CBP5, encoded by YALI0C16753g.
- prot_pool => prot_Q6CBQ5 in the cytoplasm. usage_prot_Q6CBQ5, encoded by YALI0C16522g.
- prot_pool => prot_Q6CBQ9 in the cytoplasm. usage_prot_Q6CBQ9, encoded by YALI0C16434g.
- prot_pool => prot_Q6CBT1 in the cytoplasm. usage_prot_Q6CBT1, encoded by YALI0C15807g.
- prot_pool => prot_Q6CBT9 in the cytoplasm. usage_prot_Q6CBT9, encoded by YALI0C15554g.
- prot_pool => prot_Q6CBU1 in the cytoplasm. usage_prot_Q6CBU1, encoded by YALI0C15488g.
- prot_pool => prot_Q6CBV3 in the cytoplasm. usage_prot_Q6CBV3, encoded by YALI0C15224g.
- prot_pool => prot_Q6CBW8 in the cytoplasm. usage_prot_Q6CBW8, encoded by YALI0C14806g.
- prot_pool => prot_Q6CBY1 in the cytoplasm. usage_prot_Q6CBY1, encoded by YALI0C14520g.
- prot_pool => prot_Q6CBY2 in the cytoplasm. usage_prot_Q6CBY2, encoded by YALI0C14498g.
- prot_pool => prot_Q6CBY8 in the cytoplasm. usage_prot_Q6CBY8, encoded by YALI0C14344g.
- prot_pool => prot_Q6CBZ2 in the cytoplasm. usage_prot_Q6CBZ2, encoded by YALI0C14190g.
- prot_pool => prot_Q6CBZ7 in the cytoplasm. usage_prot_Q6CBZ7, encoded by YALI0C14036g.
- prot_pool => prot_Q6CC13 in the cytoplasm. usage_prot_Q6CC13, encoded by YALI0C13574g.
- prot_pool => prot_Q6CC16 in the cytoplasm. usage_prot_Q6CC16, encoded by YALI0C13508g.
- prot_pool => prot_Q6CC22 in the cytoplasm. usage_prot_Q6CC22, encoded by YALI0C13354g.
- prot_pool => prot_Q6CC28 in the cytoplasm. usage_prot_Q6CC28, encoded by YALI0C13090g.
- prot_pool => prot_Q6CC38 in the cytoplasm. usage_prot_Q6CC38, encoded by YALI0C12771g.
- prot_pool => prot_Q6CC39 in the cytoplasm. usage_prot_Q6CC39, encoded by YALI0C12749g.
- prot_pool => prot_Q6CC60 in the cytoplasm. usage_prot_Q6CC60, encoded by YALI0C12210g.
- prot_pool => prot_Q6CC66 in the cytoplasm. usage_prot_Q6CC66, encoded by YALI0C12056g.
- prot_pool => prot_Q6CC71 in the cytoplasm. usage_prot_Q6CC71, encoded by YALI0C11880g.
- prot_pool => prot_Q6CC75 in the cytoplasm. usage_prot_Q6CC75, encoded by YALI0C11803g.
- prot_pool => prot_Q6CC91 in the cytoplasm. usage_prot_Q6CC91, encoded by YALI0C11407g.
- prot_pool => prot_Q6CC93 in the cytoplasm. usage_prot_Q6CC93, encoded by YALI0C11363g.
- prot_pool => prot_Q6CCA9 in the cytoplasm. usage_prot_Q6CCA9, encoded by YALI0C10989g.
- prot_pool => prot_Q6CCB3 in the cytoplasm. usage_prot_Q6CCB3, encoded by YALI0C10901g.
- prot_pool => prot_Q6CCB9 in the cytoplasm. usage_prot_Q6CCB9, encoded by YALI0C10780g.
- prot_pool => prot_Q6CCC4 in the cytoplasm. usage_prot_Q6CCC4, encoded by YALI0C10670g.
- prot_pool => prot_Q6CCF3 in the cytoplasm. usage_prot_Q6CCF3, encoded by YALI0C09889g.
- prot_pool => prot_Q6CCG2 in the cytoplasm. usage_prot_Q6CCG2, encoded by YALI0C09636g.
- prot_pool => prot_Q6CCI5 in the cytoplasm. usage_prot_Q6CCI5, encoded by YALI0C09119g.
- prot_pool => prot_Q6CCJ1 in the cytoplasm. usage_prot_Q6CCJ1, encoded by YALI0C08943g.
- prot_pool => prot_Q6CCJ7 in the cytoplasm. usage_prot_Q6CCJ7, encoded by YALI0C08811g.
- prot_pool => prot_Q6CCK8 in the cytoplasm. usage_prot_Q6CCK8, encoded by YALI0C08569g.
- prot_pool => prot_Q6CCN0 in the cytoplasm. usage_prot_Q6CCN0, encoded by YALI0C08074g.
- prot_pool => prot_Q6CCP4 in the cytoplasm. usage_prot_Q6CCP4, encoded by YALI0C07722g.
- prot_pool => prot_Q6CCP6 in the cytoplasm. usage_prot_Q6CCP6, encoded by YALI0C07678g.
- prot_pool => prot_Q6CCQ8 in the cytoplasm. usage_prot_Q6CCQ8, encoded by YALI0C07414g.
- prot_pool => prot_Q6CCR8 in the cytoplasm. usage_prot_Q6CCR8, encoded by YALI0C07128g.
- prot_pool => prot_Q6CCS2 in the cytoplasm. usage_prot_Q6CCS2, encoded by YALI0C06996g.
- prot_pool => prot_Q6CCS4 in the cytoplasm. usage_prot_Q6CCS4, encoded by YALI0C06952g.
- prot_pool => prot_Q6CCS5 in the cytoplasm. usage_prot_Q6CCS5, encoded by YALI0C06930g.
- 2 H2O [extracellular] + TDP [extracellular] + 1.27921 prot_Q6CCS5 [cytoplasm] => 2 phosphate [extracellular] + H+_p+1 [extracellular] + thiamine [extracellular]. thiamin diphosphatase, encoded by YALI0C06930g.
- prot_pool => prot_Q6CCT2 in the cytoplasm. usage_prot_Q6CCT2, encoded by YALI0C06776g.
- prot_pool => prot_Q6CCU3 in the cytoplasm. usage_prot_Q6CCU3, encoded by YALI0C06490g.
- prot_pool => prot_Q6CCU5 in the cytoplasm. usage_prot_Q6CCU5, encoded by YALI0C06446g.
- prot_pool => prot_Q6CCU6 in the cytoplasm. usage_prot_Q6CCU6, encoded by YALI0C06424g.
- prot_pool => prot_Q6CCU7 in the cytoplasm. usage_prot_Q6CCU7, encoded by YALI0C06369g.
- prot_pool => prot_Q6CCV0 in the cytoplasm. usage_prot_Q6CCV0, encoded by YALI0C06303g.
- prot_pool => prot_Q6CCV1 in the cytoplasm. usage_prot_Q6CCV1, encoded by YALI0C06281g.
- prot_pool => prot_Q6CCV6 in the cytoplasm. usage_prot_Q6CCV6, encoded by YALI0C06171g.
- prot_pool => prot_Q6CCW0 in the cytoplasm. usage_prot_Q6CCW0, encoded by YALI0C06083g.
- prot_pool => prot_Q6CCW6 in the cytoplasm. usage_prot_Q6CCW6, encoded by YALI0C05951g.
- ATP [endoplasmic reticulum membrane] + linoleate [endoplasmic reticulum membrane] + CoA [endoplasmic reticulum membrane] + 6.13883 prot_Q6CCW6 [cytoplasm] => AMP [endoplasmic reticulum membrane] + linoleoyl-CoA [endoplasmic reticulum membrane] + diphosphate [endoplasmic reticulum membrane]. fatty-acid--CoA ligase (octadecadienoate), ER membrane, encoded by YALI0C05951g.
- prot_pool => prot_Q6CCX5 in the cytoplasm. usage_prot_Q6CCX5, encoded by YALI0C05753g.
- prot_pool => prot_Q6CCX7 in the cytoplasm. usage_prot_Q6CCX7, encoded by YALI0C05709g.
- prot_pool => prot_Q6CCY8 in the cytoplasm. usage_prot_Q6CCY8, encoded by YALI0C05467g.
- prot_pool => prot_Q6CCZ6 in the cytoplasm. usage_prot_Q6CCZ6, encoded by YALI0C05258g.
- prot_pool => prot_Q6CD11 in the cytoplasm. usage_prot_Q6CD11, encoded by YALI0C04730g.
- prot_pool => prot_Q6CD18 in the cytoplasm. usage_prot_Q6CD18, encoded by YALI0C04499g.
- prot_pool => prot_Q6CD19 in the cytoplasm. usage_prot_Q6CD19, encoded by YALI0C04477g.
- prot_pool => prot_Q6CD21 in the cytoplasm. usage_prot_Q6CD21, encoded by YALI0C04433g.
- prot_pool => prot_Q6CD33 in the cytoplasm. usage_prot_Q6CD33, encoded by YALI0C04180g.
- prot_pool => prot_Q6CD37 in the cytoplasm. usage_prot_Q6CD37, encoded by YALI0C04092g.
- prot_pool => prot_Q6CD53 in the cytoplasm. usage_prot_Q6CD53, encoded by YALI0C03674g.
- prot_pool => prot_Q6CD74 in the cytoplasm. usage_prot_Q6CD74, encoded by YALI0C03179g.
- prot_pool => prot_Q6CD79 in the cytoplasm. usage_prot_Q6CD79, encoded by YALI0C03025g.
- prot_pool => prot_Q6CD80 in the cytoplasm. usage_prot_Q6CD80, encoded by YALI0C03003g.
- prot_pool => prot_Q6CD90 in the cytoplasm. usage_prot_Q6CD90, encoded by YALI0C02783g.
- prot_pool => prot_Q6CDA3 in the cytoplasm. usage_prot_Q6CDA3, encoded by YALI0C02431g.
- prot_pool => prot_Q6CDC5 in the cytoplasm. usage_prot_Q6CDC5, encoded by YALI0C01716g.
- prot_pool => prot_Q6CDD3 in the cytoplasm. usage_prot_Q6CDD3, encoded by YALI0C01411g.
- prot_pool => prot_Q6CDE7 in the cytoplasm. usage_prot_Q6CDE7, encoded by YALI0C01111g.
- prot_pool => prot_Q6CDF9 in the cytoplasm. usage_prot_Q6CDF9, encoded by YALI0C00847g.
- prot_pool => prot_Q6CDG3 in the cytoplasm. usage_prot_Q6CDG3, encoded by YALI0C00759g.
- prot_pool => prot_Q6CDG9 in the cytoplasm. usage_prot_Q6CDG9, encoded by YALI0C00627g.
- prot_pool => prot_Q6CDH6 in the cytoplasm. usage_prot_Q6CDH6, encoded by YALI0C00451g.
- prot_pool => prot_Q6CDI5 in the cytoplasm. usage_prot_Q6CDI5, encoded by YALI0C00253g.
- prot_pool => prot_Q6CDI7 in the cytoplasm. usage_prot_Q6CDI7, encoded by YALI0C00209g.
- prot_pool => prot_Q6CDJ6 in the cytoplasm. usage_prot_Q6CDJ6, encoded by YALI0B23430g.
- oxygen + H2O + N(1)-acetylspermidine + 0.659279 prot_Q6CDJ6 => 3-aminopropanal + hydrogen peroxide + N-acetylputrescine in the cytoplasm. polyamine oxidase, encoded by YALI0B23430g.
- oxygen + H2O + N(1)-acetylspermine + 0.592595 prot_Q6CDJ6 => 3-aminopropanal + hydrogen peroxide + N(1)-acetylspermidine in the cytoplasm. poylamine oxidase, encoded by YALI0B23430g.
- oxygen + H2O + spermine + 0.337806 prot_Q6CDJ6 => 3-aminopropanal + hydrogen peroxide + spermidine in the cytoplasm. poylamine oxidase, encoded by YALI0B23430g.
- spermidine + acetyl-CoA + 0.826397 prot_standard => H+_p+1 + CoA + N(1)-acetylspermidine in the cytoplasm. spermidine acetyltransferase, no gene assigned.
- prot_pool => prot_Q6CDK2 in the cytoplasm. usage_prot_Q6CDK2, encoded by YALI0B23298g.
- prot_pool => prot_Q6CDK7 in the cytoplasm. usage_prot_Q6CDK7, encoded by YALI0B23188g.
- prot_pool => prot_Q6CDL9 in the cytoplasm. usage_prot_Q6CDL9, encoded by YALI0B22924g.
- prot_pool => prot_Q6CDM0 in the cytoplasm. usage_prot_Q6CDM0, encoded by YALI0B22902g.
- prot_pool => prot_Q6CDN0 in the cytoplasm. usage_prot_Q6CDN0, encoded by YALI0B22682g.
- prot_pool => prot_Q6CDN6 in the cytoplasm. usage_prot_Q6CDN6, encoded by YALI0B22550g.
- prot_pool => prot_Q6CDN8 in the cytoplasm. usage_prot_Q6CDN8, encoded by YALI0B22506g.
- prot_pool => prot_Q6CDQ7 in the cytoplasm. usage_prot_Q6CDQ7, encoded by YALI0B22066g.
- prot_pool => prot_Q6CDR5 in the cytoplasm. usage_prot_Q6CDR5, encoded by YALI0B21846g.
- prot_pool => prot_Q6CDR7 in the cytoplasm. usage_prot_Q6CDR7, encoded by YALI0B21780g.
- prot_pool => prot_Q6CDT1 in the cytoplasm. usage_prot_Q6CDT1, encoded by YALI0B21428g.
- prot_pool => prot_Q6CDU0 in the cytoplasm. usage_prot_Q6CDU0, encoded by YALI0B21230g.
- prot_pool => prot_Q6CDU4 in the cytoplasm. usage_prot_Q6CDU4, encoded by YALI0B21142g.
- prot_pool => prot_Q6CDX6 in the cytoplasm. usage_prot_Q6CDX6, encoded by YALI0B20438g.
- prot_pool => prot_Q6CDY7 in the cytoplasm. usage_prot_Q6CDY7, encoded by YALI0B20196g.
- prot_pool => prot_Q6CDZ1 in the cytoplasm. usage_prot_Q6CDZ1, encoded by YALI0B20064g.
- prot_pool => prot_Q6CDZ3 in the cytoplasm. usage_prot_Q6CDZ3, encoded by YALI0B20020g.
- prot_pool => prot_Q6CDZ4 in the cytoplasm. usage_prot_Q6CDZ4, encoded by YALI0B19998g.
- prot_pool => prot_Q6CDZ5 in the cytoplasm. usage_prot_Q6CDZ5, encoded by YALI0B19976g.
- prot_pool => prot_Q6CE01 in the cytoplasm. usage_prot_Q6CE01, encoded by YALI0B19800g.
- prot_pool => prot_Q6CE13 in the cytoplasm. usage_prot_Q6CE13, encoded by YALI0B19492g.
- prot_pool => prot_Q6CE16 in the cytoplasm. usage_prot_Q6CE16, encoded by YALI0B19382g.
- prot_pool => prot_Q6CE17 in the cytoplasm. usage_prot_Q6CE17, encoded by YALI0B19360g.
- prot_pool => prot_Q6CE18 in the cytoplasm. usage_prot_Q6CE18, encoded by YALI0B19338g.
- prot_pool => prot_Q6CE35 in the cytoplasm. usage_prot_Q6CE35, encoded by YALI0B18898g.
- prot_pool => prot_Q6CE40 in the cytoplasm. usage_prot_Q6CE40, encoded by YALI0B18759g.
- prot_pool => prot_Q6CE59 in the cytoplasm. usage_prot_Q6CE59, encoded by YALI0B18348g.
- prot_pool => prot_Q6CE74 in the cytoplasm. usage_prot_Q6CE74, encoded by YALI0B17996g.
- prot_pool => prot_Q6CE75 in the cytoplasm. usage_prot_Q6CE75, encoded by YALI0B17930g.
- prot_pool => prot_Q6CE78 in the cytoplasm. usage_prot_Q6CE78, encoded by YALI0B17864g.
- prot_pool => prot_Q6CE82 in the cytoplasm. usage_prot_Q6CE82, encoded by YALI0B17776g.
- prot_pool => prot_Q6CE86 in the cytoplasm. usage_prot_Q6CE86, encoded by YALI0B17688g.
- prot_pool => prot_Q6CE87 in the cytoplasm. usage_prot_Q6CE87, encoded by YALI0B17666g.
- prot_pool => prot_Q6CE88 in the cytoplasm. usage_prot_Q6CE88, encoded by YALI0B17644g.
- prot_pool => prot_Q6CE97 in the cytoplasm. usage_prot_Q6CE97, encoded by YALI0B17402g.
- prot_pool => prot_Q6CEA0 in the cytoplasm. usage_prot_Q6CEA0, encoded by YALI0B17336g.
- prot_pool => prot_Q6CEA6 in the cytoplasm. usage_prot_Q6CEA6, encoded by YALI0B17204g.
- prot_pool => prot_Q6CEA9 in the cytoplasm. usage_prot_Q6CEA9, encoded by YALI0B17138g.
- prot_pool => prot_Q6CED5 in the cytoplasm. usage_prot_Q6CED5, encoded by YALI0B16522g.
- prot_pool => prot_Q6CEE1 in the cytoplasm. usage_prot_Q6CEE1, encoded by YALI0B16390g.
- prot_pool => prot_Q6CEE3 in the cytoplasm. usage_prot_Q6CEE3, encoded by YALI0B16324g.
- prot_pool => prot_Q6CEE8 in the cytoplasm. usage_prot_Q6CEE8, encoded by YALI0B16214g.
- prot_pool => prot_Q6CEE9 in the cytoplasm. usage_prot_Q6CEE9, encoded by YALI0B16192g.
- prot_pool => prot_Q6CEF2 in the cytoplasm. usage_prot_Q6CEF2, encoded by YALI0B16126g.
- prot_pool => prot_Q6CEF3 in the cytoplasm. usage_prot_Q6CEF3, encoded by YALI0B16104g.
- prot_pool => prot_Q6CEF6 in the cytoplasm. usage_prot_Q6CEF6, encoded by YALI0B16038g.
- prot_pool => prot_Q6CEG2 in the cytoplasm. usage_prot_Q6CEG2, encoded by YALI0B15884g.
- prot_pool => prot_Q6CEH1 in the cytoplasm. usage_prot_Q6CEH1, encoded by YALI0B15664g.
- prot_pool => prot_Q6CEH4 in the cytoplasm. usage_prot_Q6CEH4, encoded by YALI0B15598g.
- prot_pool => prot_Q6CEI8 in the cytoplasm. usage_prot_Q6CEI8, encoded by YALI0B15304g.
- prot_pool => prot_Q6CEJ7 in the cytoplasm. usage_prot_Q6CEJ7, encoded by YALI0B15125g.
- prot_pool => prot_Q6CEK6 in the cytoplasm. usage_prot_Q6CEK6, encoded by YALI0B14927g.
- prot_pool => prot_Q6CEL0 in the cytoplasm. usage_prot_Q6CEL0, encoded by YALI0B14839g.
- prot_pool => prot_Q6CEL5 in the cytoplasm. usage_prot_Q6CEL5, encoded by YALI0B14729g.
- prot_pool => prot_Q6CEM0 in the cytoplasm. usage_prot_Q6CEM0, encoded by YALI0B14619g.
- prot_pool => prot_Q6CEM4 in the cytoplasm. usage_prot_Q6CEM4, encoded by YALI0B14531g.
- H2O [Golgi membrane] + 1,2-diacylglycerol 3-diphosphate [Golgi membrane] + 0.00230084 prot_Q6CEM4 [cytoplasm] => phosphate [Golgi membrane] + phosphatidate [Golgi membrane] + H+_p+1 [Golgi membrane]. DGPP phosphatase, encoded by YALI0B14531g.
- ATP [Golgi membrane] + phosphatidate [Golgi membrane] + 0.826397 prot_standard [cytoplasm] => ADP [Golgi membrane] + 1,2-diacylglycerol 3-diphosphate [Golgi membrane]. PA kinase, Golgi membrane, no gene assigned.
- ADP [Golgi membrane] + 1,2-diacylglycerol 3-diphosphate [Golgi membrane] + 0.826397 prot_standard [cytoplasm] => ATP [Golgi membrane] + phosphatidate [Golgi membrane]. PA kinase, Golgi membrane (reversible), no gene assigned.
- H2O [vacuolar membrane] + 1-acyl-sn-glycerol 3-phosphate [vacuolar membrane] + 0.00230084 prot_Q6CEM4 [cytoplasm] => phosphate [vacuolar membrane] + 1-monoglyceride [vacuolar membrane]. lysoPA phosphatase, vacuolar membrane, encoded by YALI0B14531g.
- H2O [Golgi membrane] + 1-acyl-sn-glycerol 3-phosphate [Golgi membrane] + 0.00230084 prot_Q6CEM4 [cytoplasm] => phosphate [Golgi membrane] + 1-monoglyceride [Golgi membrane]. lysoPA phosphatase, Golgi membrane, encoded by YALI0B14531g.
- prot_pool => prot_Q6CEM5 in the cytoplasm. usage_prot_Q6CEM5, encoded by YALI0B14509g.
- prot_pool => prot_Q6CEM7 in the cytoplasm. usage_prot_Q6CEM7, encoded by YALI0B14465g.
- prot_pool => prot_Q6CEN0 in the cytoplasm. usage_prot_Q6CEN0, encoded by YALI0B14399g.
- prot_pool => prot_Q6CEN5 in the cytoplasm. usage_prot_Q6CEN5, encoded by YALI0B14289g.
- prot_pool => prot_Q6CEP8 in the cytoplasm. usage_prot_Q6CEP8, encoded by YALI0B14014g.
- prot_pool => prot_Q6CEQ0 in the cytoplasm. usage_prot_Q6CEQ0, encoded by YALI0B13970g.
- FAD + glycerol 3-phosphate + 0.563839 prot_Q6CEQ0 => FADH2 + dihydroxyacetone phosphate in the cytoplasm. glycerol-3-phosphate dehydrogenase (FAD) (EC 1.1.5.3, 1.1.99.5), encoded by YALI0B13970g.
- prot_pool => prot_Q6CEQ8 in the cytoplasm. usage_prot_Q6CEQ8, encoded by YALI0B13794g.
- prot_pool => prot_Q6CES1 in the cytoplasm. usage_prot_Q6CES1, encoded by YALI0B13464g.
- prot_pool => prot_Q6CES3 in the cytoplasm. usage_prot_Q6CES3, encoded by YALI0B13420g.
- prot_pool => prot_Q6CES4 in the cytoplasm. usage_prot_Q6CES4, encoded by YALI0B13398g.
- prot_pool => prot_Q6CET9 in the cytoplasm. usage_prot_Q6CET9, encoded by YALI0B12980g.
- prot_pool => prot_Q6CEX7 in the cytoplasm. usage_prot_Q6CEX7, encoded by YALI0B12078g.
- prot_pool => prot_Q6CF09 in the cytoplasm. usage_prot_Q6CF09, encoded by YALI0B11286g.
- prot_pool => prot_Q6CF18 in the cytoplasm. usage_prot_Q6CF18, encoded by YALI0B11044g.
- prot_pool => prot_Q6CF30 in the cytoplasm. usage_prot_Q6CF30, encoded by YALI0B10736g.
- prot_pool => prot_Q6CF43 in the cytoplasm. usage_prot_Q6CF43, encoded by YALI0B10406g.
- prot_pool => prot_Q6CF46 in the cytoplasm. usage_prot_Q6CF46, encoded by YALI0B10340g.
- prot_pool => prot_Q6CF67 in the cytoplasm. usage_prot_Q6CF67, encoded by YALI0B09845g.
- prot_pool => prot_Q6CF74 in the cytoplasm. usage_prot_Q6CF74, encoded by YALI0B09647g.
- prot_pool => prot_Q6CF75 in the cytoplasm. usage_prot_Q6CF75, encoded by YALI0B09625g.
- prot_pool => prot_Q6CF79 in the cytoplasm. usage_prot_Q6CF79, encoded by YALI0B09537g.
- prot_pool => prot_Q6CF99 in the cytoplasm. usage_prot_Q6CF99, encoded by YALI0B08965g.
- prot_pool => prot_Q6CFA0 in the cytoplasm. usage_prot_Q6CFA0, encoded by YALI0B08943g.
- prot_pool => prot_Q6CFB6 in the cytoplasm. usage_prot_Q6CFB6, encoded by YALI0B08536g.
- prot_pool => prot_Q6CFC0 in the cytoplasm. usage_prot_Q6CFC0, encoded by YALI0B08448g.
- prot_pool => prot_Q6CFC2 in the cytoplasm. usage_prot_Q6CFC2, encoded by YALI0B08404g.
- prot_pool => prot_Q6CFD2 in the cytoplasm. usage_prot_Q6CFD2, encoded by YALI0B08184g.
- prot_pool => prot_Q6CFD3 in the cytoplasm. usage_prot_Q6CFD3, encoded by YALI0B08140g.
- prot_pool => prot_Q6CFF6 in the cytoplasm. usage_prot_Q6CFF6, encoded by YALI0B07447g.
- prot_pool => prot_Q6CFG7 in the cytoplasm. usage_prot_Q6CFG7, encoded by YALI0B07117g.
- prot_pool => prot_Q6CFH4 in the cytoplasm. usage_prot_Q6CFH4, encoded by YALI0B06941g.
- prot_pool => prot_Q6CFH9 in the cytoplasm. usage_prot_Q6CFH9, encoded by YALI0B06831g.
- prot_pool => prot_Q6CFJ6 in the cytoplasm. usage_prot_Q6CFJ6, encoded by YALI0B06391g.
- prot_pool => prot_Q6CFK9 in the cytoplasm. usage_prot_Q6CFK9, encoded by YALI0B06006g.
- prot_pool => prot_Q6CFL2 in the cytoplasm. usage_prot_Q6CFL2, encoded by YALI0B05918g.
- prot_pool => prot_Q6CFN6 in the cytoplasm. usage_prot_Q6CFN6, encoded by YALI0B05368g.
- prot_pool => prot_Q6CFP4 in the cytoplasm. usage_prot_Q6CFP4, encoded by YALI0B05126g.
- prot_pool => prot_Q6CFS3 in the cytoplasm. usage_prot_Q6CFS3, encoded by YALI0B04312g.
- prot_pool => prot_Q6CFS8 in the cytoplasm. usage_prot_Q6CFS8, encoded by YALI0B04202g.
- prot_pool => prot_Q6CFS9 in the cytoplasm. usage_prot_Q6CFS9, encoded by YALI0B04180g.
- prot_pool => prot_Q6CFT7 in the cytoplasm. usage_prot_Q6CFT7, encoded by YALI0B03982g.
- prot_pool => prot_Q6CFU6 in the cytoplasm. usage_prot_Q6CFU6, encoded by YALI0B03630g.
- ADP [nucleus] + TRX1 [nucleus] + 3.03266 prot_Q6CFU6 [cytoplasm] => H2O [nucleus] + dADP [nucleus] + TRX1-disulphide [nucleus]. ribonucleotide reductase, encoded by YALI0B03630g.
- TRX1 [nucleus] + CDP [nucleus] + 0.994078 prot_Q6CFU6 [cytoplasm] => H2O [nucleus] + TRX1-disulphide [nucleus] + dCDP [nucleus]. ribonucleotide reductase, encoded by YALI0B03630g.
- TRX1 [nucleus] + GDP [nucleus] + 25.922 prot_Q6CFU6 [cytoplasm] => H2O [nucleus] + TRX1-disulphide [nucleus] + dGDP [nucleus]. ribonucleotide reductase, encoded by YALI0B03630g.
- prot_pool => prot_Q6CFU7 in the cytoplasm. usage_prot_Q6CFU7, encoded by YALI0B03564g.
- prot_pool => prot_Q6CFV5 in the cytoplasm. usage_prot_Q6CFV5, encoded by YALI0B03344g.
- prot_pool => prot_Q6CFX1 in the cytoplasm. usage_prot_Q6CFX1, encoded by YALI0B02852g.
- prot_pool => prot_Q6CFX7 in the cytoplasm. usage_prot_Q6CFX7, encoded by YALI0B02728g.
- prot_pool => prot_Q6CFY4 in the cytoplasm. usage_prot_Q6CFY4, encoded by YALI0B02544g.
- prot_pool => prot_Q6CFY9 in the cytoplasm. usage_prot_Q6CFY9, encoded by YALI0B02376g.
- prot_pool => prot_Q6CFZ5 in the cytoplasm. usage_prot_Q6CFZ5, encoded by YALI0B02222g.
- prot_pool => prot_Q6CFZ7 in the cytoplasm. usage_prot_Q6CFZ7, encoded by YALI0B02178g.
- prot_pool => prot_Q6CG11 in the cytoplasm. usage_prot_Q6CG11, encoded by YALI0B01826g.
- prot_pool => prot_Q6CG17 in the cytoplasm. usage_prot_Q6CG17, encoded by YALI0B01672g.
- prot_pool => prot_Q6CG23 in the cytoplasm. usage_prot_Q6CG23, encoded by YALI0B01540g.
- prot_pool => prot_Q6CG29 in the cytoplasm. usage_prot_Q6CG29, encoded by YALI0B01364g.
- prot_pool => prot_Q6CG30 in the cytoplasm. usage_prot_Q6CG30, encoded by YALI0B01342g.
- prot_pool => prot_Q6CG51 in the cytoplasm. usage_prot_Q6CG51, encoded by YALI0B00836g.
- prot_pool => prot_Q6CG56 in the cytoplasm. usage_prot_Q6CG56, encoded by YALI0B00726g.
- prot_pool => prot_Q6CG57 in the cytoplasm. usage_prot_Q6CG57, encoded by YALI0B00704g.
- prot_pool => prot_Q6CG63 in the cytoplasm. usage_prot_Q6CG63, encoded by YALI0B00572g.
- prot_pool => prot_Q6CG69 in the cytoplasm. usage_prot_Q6CG69, encoded by YALI0B00396g.
- prot_pool => prot_Q6CG74 in the cytoplasm. usage_prot_Q6CG74, encoded by YALI0B00220g.
- prot_pool => prot_Q6CG81 in the cytoplasm. usage_prot_Q6CG81, encoded by YALI0A21417g.
- prot_pool => prot_Q6CG86 in the cytoplasm. usage_prot_Q6CG86, encoded by YALI0A21307g.
- prot_pool => prot_Q6CG88 in the cytoplasm. usage_prot_Q6CG88, encoded by YALI0A21263g.
- prot_pool => prot_Q6CG92 in the cytoplasm. usage_prot_Q6CG92, encoded by YALI0A21153g.
- prot_pool => prot_Q6CGA3 in the cytoplasm. usage_prot_Q6CGA3, encoded by YALI0A20922g.
- prot_pool => prot_Q6CGE0 in the cytoplasm. usage_prot_Q6CGE0, encoded by YALI0A20108g.
- ATP [nucleus] + H2O [nucleus] + deamido-NAD(+) [nucleus] + L-glutamine [nucleus] + 3.43316 prot_Q6CGE0 [cytoplasm] => AMP [nucleus] + diphosphate [nucleus] + H+_p+1 [nucleus] + NAD [nucleus] + L-glutamate [nucleus]. NAD synthase, encoded by YALI0A20108g.
- prot_pool => prot_Q6CGG5 in the cytoplasm. usage_prot_Q6CGG5, encoded by YALI0A19558g.
- prot_pool => prot_Q6CGH6 in the cytoplasm. usage_prot_Q6CGH6, encoded by YALI0A19228g.
- prot_pool => prot_Q6CGH7 in the cytoplasm. usage_prot_Q6CGH7, encoded by YALI0A19206g.
- prot_pool => prot_Q6CGI2 in the cytoplasm. usage_prot_Q6CGI2, encoded by YALI0A19096g.
- prot_pool => prot_Q6CGI3 in the cytoplasm. usage_prot_Q6CGI3, encoded by YALI0A19074g.
- prot_pool => prot_Q6CGJ0 in the cytoplasm. usage_prot_Q6CGJ0, encoded by YALI0A18920g.
- prot_pool => prot_Q6CGM1 in the cytoplasm. usage_prot_Q6CGM1, encoded by YALI0A18183g.
- prot_pool => prot_Q6CGM4 in the cytoplasm. usage_prot_Q6CGM4, encoded by YALI0A18062g.
- prot_pool => prot_Q6CGP4 in the cytoplasm. usage_prot_Q6CGP4, encoded by YALI0A17534g.
- prot_pool => prot_Q6CGP7 in the cytoplasm. usage_prot_Q6CGP7, encoded by YALI0A17468g.
- prot_pool => prot_Q6CGR6 in the cytoplasm. usage_prot_Q6CGR6, encoded by YALI0A16863g.
- prot_pool => prot_Q6CGS4 in the cytoplasm. usage_prot_Q6CGS4, encoded by YALI0A16698g.
- prot_pool => prot_Q6CGT5 in the cytoplasm. usage_prot_Q6CGT5, encoded by YALI0A16379g.
- prot_pool => prot_Q6CGV1 in the cytoplasm. usage_prot_Q6CGV1, encoded by YALI0A15972g.
- prot_pool => prot_Q6CGV2 in the cytoplasm. usage_prot_Q6CGV2, encoded by YALI0A15950g.
- prot_pool => prot_Q6CGV3 in the cytoplasm. usage_prot_Q6CGV3, encoded by YALI0A15906g.
- prot_pool => prot_Q6CGW3 in the cytoplasm. usage_prot_Q6CGW3, encoded by YALI0A15576g.
- prot_pool => prot_Q6CGX5 in the cytoplasm. usage_prot_Q6CGX5, encoded by YALI0A15147g.
- prot_pool => prot_Q6CGX6 in the cytoplasm. usage_prot_Q6CGX6, encoded by YALI0A15125g.
- prot_pool => prot_Q6CGY9 in the cytoplasm. usage_prot_Q6CGY9, encoded by YALI0A14806g.
- prot_pool => prot_Q6CGZ0 in the cytoplasm. usage_prot_Q6CGZ0, encoded by YALI0A14784g.
- prot_pool => prot_Q6CH03 in the cytoplasm. usage_prot_Q6CH03, encoded by YALI0A14498g.
- prot_pool => prot_Q6CH11 in the cytoplasm. usage_prot_Q6CH11, encoded by YALI0A14212g.
- prot_pool => prot_Q6CH12 in the cytoplasm. usage_prot_Q6CH12, encoded by YALI0A14157g.
- prot_pool => prot_Q6CH25 in the cytoplasm. usage_prot_Q6CH25, encoded by YALI0A13387g.
- prot_pool => prot_Q6CH50 in the cytoplasm. usage_prot_Q6CH50, encoded by YALI0A12353g.
- prot_pool => prot_Q6CH62 in the cytoplasm. usage_prot_Q6CH62, encoded by YALI0A12045g.
- prot_pool => prot_Q6CH77 in the cytoplasm. usage_prot_Q6CH77, encoded by YALI0A11605g.
- prot_pool => prot_Q6CH91 in the cytoplasm. usage_prot_Q6CH91, encoded by YALI0A11143g.
- prot_pool => prot_Q6CHC2 in the cytoplasm. usage_prot_Q6CHC2, encoded by YALI0A10310g.
- prot_pool => prot_Q6CHD4 in the cytoplasm. usage_prot_Q6CHD4, encoded by YALI0A10032g.
- prot_pool => prot_Q6CHD8 in the cytoplasm. usage_prot_Q6CHD8, encoded by YALI0A09900g.
- prot_pool => prot_Q6CHE0 in the cytoplasm. usage_prot_Q6CHE0, encoded by YALI0A09856g.
- prot_pool => prot_Q6CHE9 in the cytoplasm. usage_prot_Q6CHE9, encoded by YALI0A09636g.
- prot_pool => prot_Q6CHF9 in the cytoplasm. usage_prot_Q6CHF9, encoded by YALI0A09427g.
- prot_pool => prot_Q6CHH7 in the cytoplasm. usage_prot_Q6CHH7, encoded by YALI0A08734g.
- prot_pool => prot_Q6CHH8 in the cytoplasm. usage_prot_Q6CHH8, encoded by YALI0A08668g.
- prot_pool => prot_Q6CHJ3 in the cytoplasm. usage_prot_Q6CHJ3, encoded by YALI0A08217g.
- prot_pool => prot_Q6CHK1 in the cytoplasm. usage_prot_Q6CHK1, encoded by YALI0A08041g.
- prot_pool => prot_Q6CHL8 in the cytoplasm. usage_prot_Q6CHL8, encoded by YALI0A07579g.
- prot_pool => prot_Q6CHM0 in the cytoplasm. usage_prot_Q6CHM0, encoded by YALI0A07447g.
- prot_pool => prot_Q6CHM5 in the cytoplasm. usage_prot_Q6CHM5, encoded by YALI0A07142g.
- prot_pool => prot_Q6CHN2 in the cytoplasm. usage_prot_Q6CHN2, encoded by YALI0A06974g.
- prot_pool => prot_Q6CHP1 in the cytoplasm. usage_prot_Q6CHP1, encoded by YALI0A06787g.
- prot_pool => prot_Q6CHP7 in the cytoplasm. usage_prot_Q6CHP7, encoded by YALI0A06655g.
- prot_pool => prot_Q6CHQ0 in the cytoplasm. usage_prot_Q6CHQ0, encoded by YALI0A06589g.
- prot_pool => prot_Q6CHS7 in the cytoplasm. usage_prot_Q6CHS7, encoded by YALI0A05379g.
- prot_pool => prot_Q6CHU1 in the cytoplasm. usage_prot_Q6CHU1, encoded by YALI0A04983g.
- prot_pool => prot_Q6CHV1 in the cytoplasm. usage_prot_Q6CHV1, encoded by YALI0A04675g.
- prot_pool => prot_Q6CHZ3 in the cytoplasm. usage_prot_Q6CHZ3, encoded by YALI0A03135g.
- prot_pool => prot_Q6CI02 in the cytoplasm. usage_prot_Q6CI02, encoded by YALI0A02915g.
- prot_pool => prot_Q6CI15 in the cytoplasm. usage_prot_Q6CI15, encoded by YALI0A02541g.
- prot_pool => prot_Q6CI19 in the cytoplasm. usage_prot_Q6CI19, encoded by YALI0A02453g.
- prot_pool => prot_Q6CI26 in the cytoplasm. usage_prot_Q6CI26, encoded by YALI0A02310g.
- prot_pool => prot_Q6CI29 in the cytoplasm. usage_prot_Q6CI29, encoded by YALI0A02244g.
- prot_pool => prot_Q6CI42 in the cytoplasm. usage_prot_Q6CI42, encoded by YALI0A01958g.
- prot_pool => prot_Q6CI67 in the cytoplasm. usage_prot_Q6CI67, encoded by YALI0A01133g.
- prot_pool => prot_Q6CI68 in the cytoplasm. usage_prot_Q6CI68, encoded by YALI0A01111g.
- prot_pool => prot_Q6CI92 in the cytoplasm. usage_prot_Q6CI92, encoded by YALI0A00528g.
- prot_pool => prot_Q6CIA2 in the cytoplasm. usage_prot_Q6CIA2, encoded by YALI0A00264g.
- prot_pool => prot_Q6L8K7 in the cytoplasm. usage_prot_Q6L8K7, encoded by YALI0E11099g.
- prot_pool => prot_Q99145 in the cytoplasm. usage_prot_Q99145, encoded by YALI0C05170g.
- prot_pool => prot_Q99148 in the cytoplasm. usage_prot_Q99148, encoded by YALI0F21010g.
- prot_pool => prot_Q9UVF4 in the cytoplasm. usage_prot_Q9UVF4, encoded by YALI0B02948g.
- prot_pool => prot_Q9Y753 in the cytoplasm. usage_prot_Q9Y753, encoded by YALI0A10076g.
- prot_pool => prot_W0TYM5 in the cytoplasm. usage_prot_W0TYM5, encoded by YALI0E11355g.
- prot_pool => prot_W0TYP2 in the cytoplasm. usage_prot_W0TYP2, encoded by YALI0B11154g.
- prot_pool => prot_standard in the cytoplasm. usage_prot_standard, encoded by std.
- H2O + dUMP + 0.826397 prot_standard => phosphate + 2'-deoxyuridine in the cytoplasm. 5'-nucleotidase (dUMP), no gene assigned.
- ATP + 2'-deoxyuridine + 0.826397 prot_standard => H+_p+1 + ADP + dUMP in the cytoplasm. deoxyuridine kinase (ATP:deoxyuridine), no gene assigned.
- ATP [mitochondrion] + 5-formyltetrahydrofolic acid [mitochondrion] + 0.826397 prot_standard [cytoplasm] => ADP [mitochondrion] + phosphate [mitochondrion] + 5,10-methenyl-THF [mitochondrion]. 5-formethyltetrahydrofolate cyclo-ligase, no gene assigned.
- ATP + 5-formyltetrahydrofolic acid + H2O + 0.826397 prot_standard => H+_p+1 + ADP + phosphate + 10-formyl-THF in the cytoplasm. 5-formyltetrahydrofolate:10-formyltetrahydrofolate isomerase, no gene assigned.
- oxygen + S-adenosyl-L-methionine + zymosterol + 0.826397 prot_standard => H+_p+1 + S-adenosyl-L-homocysteine + 2 H2O + ergosta-5,7,22,24(28)-tetraen-3beta-ol in the cytoplasm. cholestenol delta-isomerase, lumped reaction, no gene assigned. Closed in the default model.
- chorismate + 0.826397 prot_standard => 4-hydroxybenzoate + pyruvate in the cytoplasm. chorismate pyruvate lyase, no gene assigned.
- H2O + CMP + 0.826397 prot_standard => cytosine + ribose-5-phosphate in the cytoplasm. CMP nucleosidase, no gene assigned.
- acetyl-CoA + spermine + 0.826397 prot_standard => H+_p+1 + CoA + N(1)-acetylspermine in the cytoplasm. diamine transaminase, no gene assigned.
- 7,8-dihydroneopterin 3'-triphosphate + H2O + 0.826397 prot_standard => H+_p+1 + diphosphate + 7,8-dihydroneopterin 3'-phosphate in the cytoplasm. dihydroneopterin triphosphate pyrophosphatase, no gene assigned.
- ATP + D-fructose 1-phosphate + 0.826397 prot_standard => H+_p+1 + ADP + D-fructose 1,6-bisphosphate in the cytoplasm. fructose-1-phosphate kinase, no gene assigned.
- ATP + guanosine + 0.826397 prot_standard => H+_p+1 + ADP + GMP in the cytoplasm. guanosine kinase, no gene assigned.
- 0.059363 UMP + 0.055401 AMP + 0.050871 GMP + 0.05721 CMP => RNA in the cytoplasm. RNA pseudoreaction, no gene assigned.
- ATP + inosine + 0.826397 prot_standard => H+_p+1 + ADP + IMP in the cytoplasm. insosine kinase, no gene assigned.
- H2O + dGDP + 0.826397 prot_standard => H+_p+1 + phosphate + dGMP in the cytoplasm. nucleoside-diphosphatase (dGDP), no gene assigned.
- 0.010436 dCMP + 0.009226 dGMP + 0.010353 dTMP + 0.01007 dAMP => DNA in the cytoplasm. DNA pseudoreaction, no gene assigned.
- H2O + dGTP + 0.826397 prot_standard => H+_p+1 + phosphate + dGDP in the cytoplasm. nucleoside-triphosphatase (dGTP), no gene assigned.
- pantetheine 4'-phosphate [mitochondrion] + H+_p+1 [mitochondrion] + ATP [mitochondrion] + 0.826397 prot_standard [cytoplasm] => diphosphate [mitochondrion] + 3'-dephospho-CoA [mitochondrion]. panthetheine-phosphate adenylyltransferase, no gene assigned.
- ATP + pyridoxal + 0.826397 prot_standard => H+_p+1 + ADP + pyridoxal 5'-phosphate in the cytoplasm. pyridoxal kinase, no gene assigned.
- ATP + pyridoxamine + 0.826397 prot_standard => H+_p+1 + ADP + pyridoxamine 5'-phosphate in the cytoplasm. pyridoxamine kinase, no gene assigned.
- H2O + pyridoxamine 5'-phosphate + 0.826397 prot_standard => phosphate + pyridoxamine in the cytoplasm. pyridoxamine phosphatase, no gene assigned.
- H2O + 5-amino-6-(5-phosphoribitylamino)uracil + 0.826397 prot_standard => phosphate + 5-amino-6-(D-ribitylamino)uracil in the cytoplasm. pyrimidine phosphatase, no gene assigned.
- ATP + TMP + 0.826397 prot_standard => ADP + TDP in the cytoplasm. thiamine-phosphate kinase, no gene assigned.
- ATP + thymidine + 0.826397 prot_standard => H+_p+1 + ADP + dTMP in the cytoplasm. thymidine kinase (ATP:thymidine), no gene assigned.
- ATP [vacuolar membrane] + phosphatidate [vacuolar membrane] + 0.826397 prot_standard [cytoplasm] => 1,2-diacylglycerol 3-diphosphate [vacuolar membrane] + ADP [vacuolar membrane]. PA kinase, vacuolar membrane, no gene assigned.
- 1,2-diacylglycerol 3-diphosphate [vacuolar membrane] + ADP [vacuolar membrane] + 0.826397 prot_standard [cytoplasm] => ATP [vacuolar membrane] + phosphatidate [vacuolar membrane]. PA kinase, vacuolar membrane (reversible), no gene assigned.
- L-asparagine + H2O + 0.826397 prot_standard => L-aspartate + ammonium in the cytoplasm. L-asparaginase, no gene assigned.
- L-aspartate + ammonium + 0.826397 prot_standard => L-asparagine + H2O in the cytoplasm. L-asparaginase (reversible), no gene assigned.
- 0.17277 L-valine + 0.56794 L-alanine + 0.24387 L-glutamine + 0.18653 L-aspartate + 0.50994 L-glycine + 0.12556 L-arginine + 0.1865 L-asparagine + 0.2847 L-serine + 0.003632 L-cysteine + 0.2439 L-glutamate + 0.053881 L-histidine + 0.044232 L-methionine + 0.090566 L-isoleucine + 0.20637 L-proline + 0.21054 L-threonine + 0.002154 L-tryptophan + 0.19455 L-leucine + 0.275 L-lysine + 0.082571 L-phenylalanine + 0.041282 L-tyrosine => protein in the cytoplasm. protein pseudoreaction, no gene assigned.
- glycerol [mitochondrial membrane] => glycerol [cytoplasm]. glycerol transport, mm - cy, no gene assigned.
- glycerol [cytoplasm] => glycerol [mitochondrial membrane]. glycerol transport, mm - cy (reversible), no gene assigned.